One subsystem of Genome-scale metabolic model for hepatocytes, iHepatocytes2322 (SysBioChalmers/EnzymeConstrained_humanModels), a genome-scale metabolic model of Homo sapiens: 44 reactions and 14 genes.

1. HMR_7501
   chondroitin sulfate A (GalNAc4S-GlcA) proteoglycan_C45H66N2O45S3X + H2O_H2O → [protein]-L-serine_C3H5NO2 + chondroitin sulfate A (GalNAc4S-GlcA), free chain_C45H67N2O46S3  (compartment C_l)

2. HMR_7502, EC 3.1.6.12
   chondroitin sulfate A (GalNAc4S-GlcA), free chain_C45H67N2O46S3 + H2O_H2O → chondroitin sulfate A (GalNAc4S-GlcA), degradation product 1_C45H68N2O43S2 + sulfate_H2SO4  (compartment C_l)
   Genes: ARSB

3. HMR_7504, EC 3.2.1.52
   chondroitin sulfate A (GalNAc4S-GlcA), degradation product 1_C45H68N2O43S2 + H2O_H2O → chondroitin sulfate A (GalNAc4S-GlcA), degradation product 2_C37H55NO38S2 + N-acetylgalactosamine_C8H15NO6  (compartment C_l)
   Genes: (HEXB) or (HEXA)

4. HMR_7505, EC 3.2.1.31
   chondroitin sulfate A (GalNAc4S-GlcA), degradation product 2_C37H55NO38S2 + H2O_H2O → chondroitin sulfate A (GalNAc4S-GlcA), degradation product 3_C31H48NO32S2 + glucuronate_C6H10O7  (compartment C_l)
   Genes: (KL) or (GUSB)

5. HMR_7506, EC 3.1.6.12
   chondroitin sulfate A (GalNAc4S-GlcA), degradation product 3_C31H48NO32S2 + H2O_H2O → chondroitin sulfate A (GalNAc4S-GlcA), degradation product 4_C31H49NO29S + sulfate_H2SO4  (compartment C_l)
   Genes: ARSB

6. HMR_7507, EC 3.2.1.35, 3.2.1.52
   chondroitin sulfate A (GalNAc4S-GlcA), degradation product 4_C31H49NO29S + H2O_H2O → chondroitin sulfate A (GalNAc4S-GlcA), degradation product 5_C23H36O24S + N-acetylgalactosamine_C8H15NO6  (compartment C_l)
   Genes: (HEXB) or (HYAL4) or (HYAL1) or (HYAL3) or (HEXA)

7. HMR_7508
   chondroitin sulfate A (GalNAc4S-GlcA), degradation product 5_C23H36O24S + 4 H2O_H2O → D-xylose_C5H10O5 + 2 galactose_C6H12O6 + glucuronate_C6H10O7 + sulfate_H2SO4  (compartment C_l)

8. HMR_7503, EC 3.2.1.35, 3.2.1.52
   chondroitin sulfate A (GalNAc4S-GlcA), free chain_C45H67N2O46S3 + 2 H2O_H2O → chondroitin sulfate A (GalNAc4S-GlcA), degradation product 2_C37H55NO38S2 + N-acetylgalactosamine_C8H15NO6 + sulfate_H2SO4  (compartment C_l)
   Genes: (HEXB) or (HYAL4) or (HYAL1) or (HYAL3) or (HEXA)

9. HMR_7513
   chondroitin sulfate B - dermatan sulfate (IdoA2S-GalNAc4S) proteoglycan_C45H65N2O48S4X + H2O_H2O → [protein]-L-serine_C3H5NO2 + chondroitin sulfate B - dermatan sulfate (IdoA2S-GalNAc4S), free chain_C45H66N2O49S4  (compartment C_l)

10. HMR_7514, EC 3.1.6.12
   chondroitin sulfate B - dermatan sulfate (IdoA2S-GalNAc4S), free chain_C45H66N2O49S4 + H2O_H2O → chondroitin sulfate B - dermatan sulfate (IdoA2S-GalNAc4S), degradation product 1_C45H67N2O46S3 + sulfate_H2SO4  (compartment C_l)
   Genes: ARSB

11. HMR_7516, EC 3.2.1.52
   chondroitin sulfate B - dermatan sulfate (IdoA2S-GalNAc4S), degradation product 1_C45H67N2O46S3 + H2O_H2O → chondroitin sulfate B - dermatan sulfate (IdoA2S-GalNAc4S), degradation product 2_C37H54NO41S3 + N-acetylgalactosamine_C8H15NO6  (compartment C_l)
   Genes: (HEXB) or (HEXA)

12. HMR_7517, EC 3.1.6.13
   chondroitin sulfate B - dermatan sulfate (IdoA2S-GalNAc4S), degradation product 2_C37H54NO41S3 + H2O_H2O → chondroitin sulfate B - dermatan sulfate (IdoA2S-GalNAc4S), degradation product 3_C37H55NO38S2 + sulfate_H2SO4  (compartment C_l)
   Genes: IDS

13. HMR_7518, EC 3.2.1.76
   chondroitin sulfate B - dermatan sulfate (IdoA2S-GalNAc4S), degradation product 3_C37H55NO38S2 + H2O_H2O → chondroitin sulfate A (GalNAc4S-GlcA), degradation product 3_C31H48NO32S2 + L-iduronic acid_C6H10O7  (compartment C_l)
   Genes: IDUA

14. HMR_7515, EC 3.2.1.35, 3.2.1.52
   chondroitin sulfate B - dermatan sulfate (IdoA2S-GalNAc4S), free chain_C45H66N2O49S4 + 2 H2O_H2O → chondroitin sulfate B - dermatan sulfate (IdoA2S-GalNAc4S), degradation product 2_C37H54NO41S3 + N-acetylgalactosamine_C8H15NO6 + sulfate_H2SO4  (compartment C_l)
   Genes: (HEXB) or (HYAL4) or (HYAL1) or (HYAL3) or (HEXA)

15. HMR_7525
   chondroitin sulfate C (GalNAc6S-GlcA) proteoglycan_C45H66N2O45S3X + H2O_H2O → [protein]-L-serine_C3H5NO2 + chondroitin sulfate C (GalNAc6S-GlcA), free chain_C45H67N2O46S3  (compartment C_l)

16. HMR_7526, EC 3.1.6.4, 3.2.1.18, 3.2.1.23, 3.4.16.5
   chondroitin sulfate C (GalNAc6S-GlcA), free chain_C45H67N2O46S3 + H2O_H2O → chondroitin sulfate C (GalNAc6S-GlcA), degradation product 1_C45H68N2O43S2 + sulfate_H2SO4  (compartment C_l)
   Genes: (CTSA) or (GALNS) or (GLB1) or (NEU1)

17. HMR_7528, EC 3.2.1.52
   chondroitin sulfate C (GalNAc6S-GlcA), degradation product 1_C45H68N2O43S2 + H2O_H2O → chondroitin sulfate C (GalNAc6S-GlcA), degradation product 2_C37H55NO38S2 + N-acetylgalactosamine_C8H15NO6  (compartment C_l)
   Genes: (HEXB) or (HEXA)

18. HMR_7529, EC 3.2.1.31
   chondroitin sulfate C (GalNAc6S-GlcA), degradation product 2_C37H55NO38S2 + H2O_H2O → chondroitin sulfate C (GalNAc6S-GlcA), degradation product 3_C31H48NO32S2 + glucuronate_C6H10O7  (compartment C_l)
   Genes: (KL) or (GUSB)

19. HMR_7530, EC 3.1.6.4, 3.2.1.18, 3.2.1.23, 3.4.16.5
   chondroitin sulfate C (GalNAc6S-GlcA), degradation product 3_C31H48NO32S2 + H2O_H2O → chondroitin sulfate C (GalNAc6S-GlcA), degradation product 4_C31H49NO29S + sulfate_H2SO4  (compartment C_l)
   Genes: (CTSA) or (GALNS) or (GLB1) or (NEU1)

20. HMR_7532, EC 3.2.1.52
   chondroitin sulfate C (GalNAc6S-GlcA), degradation product 4_C31H49NO29S + H2O_H2O → chondroitin sulfate C (GalNAc6S-GlcA), degradation product 5_C23H36O24S + N-acetylgalactosamine_C8H15NO6  (compartment C_l)
   Genes: (HEXB) or (HEXA)

21. HMR_7533
   chondroitin sulfate C (GalNAc6S-GlcA), degradation product 5_C23H36O24S + 4 H2O_H2O → D-xylose_C5H10O5 + 2 galactose_C6H12O6 + glucuronate_C6H10O7 + sulfate_H2SO4  (compartment C_l)

22. HMR_7531, EC 3.2.1.52
   chondroitin sulfate C (GalNAc6S-GlcA), degradation product 3_C31H48NO32S2 + 2 H2O_H2O → chondroitin sulfate C (GalNAc6S-GlcA), degradation product 5_C23H36O24S + N-acetylgalactosamine_C8H15NO6 + sulfate_H2SO4  (compartment C_l)
   Genes: (HEXB) or (HEXA)

23. HMR_7527, EC 3.2.1.52
   chondroitin sulfate C (GalNAc6S-GlcA), free chain_C45H67N2O46S3 + 2 H2O_H2O → chondroitin sulfate C (GalNAc6S-GlcA), degradation product 2_C37H55NO38S2 + N-acetylgalactosamine_C8H15NO6 + sulfate_H2SO4  (compartment C_l)
   Genes: (HEXB) or (HEXA)

24. HMR_7541
   chondroitin sulfate D (GlcNAc6S-GlcA2S) proteoglycan_C45H64N2O51S5X + H2O_H2O → [protein]-L-serine_C3H5NO2 + chondroitin sulfate D (GlcNAc6S-GlcA2S), free chain_C45H65N2O52S5  (compartment C_l)

25. HMR_7542, EC 3.1.6.4, 3.2.1.18, 3.2.1.23, 3.4.16.5
   chondroitin sulfate D (GlcNAc6S-GlcA2S), free chain_C45H65N2O52S5 + H2O_H2O → chondroitin sulfate D (GlcNAc6S-GlcA2S), degradation product 1_C45H66N2O49S4 + sulfate_H2SO4  (compartment C_l)
   Genes: (CTSA) or (GALNS) or (GLB1) or (NEU1)

26. HMR_7544, EC 3.2.1.52
   chondroitin sulfate D (GlcNAc6S-GlcA2S), degradation product 1_C45H66N2O49S4 + H2O_H2O → chondroitin sulfate D (GlcNAc6S-GlcA2S), degradation product 2_C37H53NO44S4 + N-acetylgalactosamine_C8H15NO6  (compartment C_l)
   Genes: (HEXB) or (HEXA)

27. HMR_7545
   chondroitin sulfate D (GlcNAc6S-GlcA2S), degradation product 2_C37H53NO44S4 + H2O_H2O → chondroitin sulfate D (GlcNAc6S-GlcA2S), degradation product 3_C37H54NO41S3 + sulfate_H2SO4  (compartment C_l)

28. HMR_7546, EC 3.2.1.31
   chondroitin sulfate D (GlcNAc6S-GlcA2S), degradation product 3_C37H54NO41S3 + H2O_H2O → chondroitin sulfate D (GlcNAc6S-GlcA2S), degradation product 4_C31H47NO35S3 + glucuronate_C6H10O7  (compartment C_l)
   Genes: (KL) or (GUSB)

29. HMR_7547, EC 3.1.6.4, 3.2.1.18, 3.2.1.23, 3.4.16.5
   chondroitin sulfate D (GlcNAc6S-GlcA2S), degradation product 4_C31H47NO35S3 + H2O_H2O → chondroitin sulfate D (GlcNAc6S-GlcA2S), degradation product 5_C31H48NO32S2 + sulfate_H2SO4  (compartment C_l)
   Genes: (CTSA) or (GALNS) or (GLB1) or (NEU1)

30. HMR_7549, EC 3.2.1.52
   chondroitin sulfate D (GlcNAc6S-GlcA2S), degradation product 5_C31H48NO32S2 + H2O_H2O → chondroitin sulfate D (GlcNAc6S-GlcA2S), degradation product 6_C23H35O27S2 + N-acetylgalactosamine_C8H15NO6  (compartment C_l)
   Genes: (HEXB) or (HEXA)

31. HMR_7550
   chondroitin sulfate D (GlcNAc6S-GlcA2S), degradation product 6_C23H35O27S2 + H2O_H2O → chondroitin sulfate C (GalNAc6S-GlcA), degradation product 5_C23H36O24S + sulfate_H2SO4  (compartment C_l)

32. HMR_7548, EC 3.2.1.52
   chondroitin sulfate D (GlcNAc6S-GlcA2S), degradation product 4_C31H47NO35S3 + 2 H2O_H2O → chondroitin sulfate D (GlcNAc6S-GlcA2S), degradation product 6_C23H35O27S2 + N-acetylgalactosamine_C8H15NO6 + sulfate_H2SO4  (compartment C_l)
   Genes: (HEXB) or (HEXA)

33. HMR_7543, EC 3.2.1.52
   chondroitin sulfate D (GlcNAc6S-GlcA2S), free chain_C45H65N2O52S5 + 2 H2O_H2O → chondroitin sulfate D (GlcNAc6S-GlcA2S), degradation product 2_C37H53NO44S4 + N-acetylgalactosamine_C8H15NO6 + sulfate_H2SO4  (compartment C_l)
   Genes: (HEXB) or (HEXA)

34. HMR_7557
   chondroitin sulfate E (GalNAc4,6diS-GlcA) proteoglycan_C45H63N2O54S6X + H2O_H2O → [protein]-L-serine_C3H5NO2 + chondroitin sulfate E (GalNAc4,6diS-GlcA), free chain_C45H64N2O55S6  (compartment C_l)

35. HMR_7558, EC 3.1.6.12
   chondroitin sulfate E (GalNAc4,6diS-GlcA), free chain_C45H64N2O55S6 + H2O_H2O → chondroitin sulfate E (GalNAc4,6diS-GlcA), degradation product 1_C45H65N2O52S5 + sulfate_H2SO4  (compartment C_l)
   Genes: ARSB

36. HMR_7560, EC 3.1.6.4, 3.2.1.18, 3.2.1.23, 3.4.16.5
   chondroitin sulfate E (GalNAc4,6diS-GlcA), degradation product 1_C45H65N2O52S5 + H2O_H2O → chondroitin sulfate E (GalNAc4,6diS-GlcA), degradation product 2_C45H66N2O49S4 + sulfate_H2SO4  (compartment C_l)
   Genes: (CTSA) or (GALNS) or (GLB1) or (NEU1)

37. HMR_7561, EC 3.2.1.52
   chondroitin sulfate E (GalNAc4,6diS-GlcA), degradation product 2_C45H66N2O49S4 + H2O_H2O → chondroitin sulfate E (GalNAc4,6diS-GlcA), degradation product 3_C37H53NO44S4 + N-acetylgalactosamine_C8H15NO6  (compartment C_l)
   Genes: (HEXB) or (HEXA)

38. HMR_7562, EC 3.2.1.31
   chondroitin sulfate E (GalNAc4,6diS-GlcA), degradation product 3_C37H53NO44S4 + H2O_H2O → chondroitin sulfate E (GalNAc4,6diS-GlcA), degradation product 4_C31H46NO38S4 + glucuronate_C6H10O7  (compartment C_l)
   Genes: (KL) or (GUSB)

39. HMR_7563, EC 3.2.1.52
   chondroitin sulfate E (GalNAc4,6diS-GlcA), degradation product 4_C31H46NO38S4 + 3 H2O_H2O → chondroitin sulfate E (GalNAc4,6diS-GlcA), degradation product 7_C23H35O27S2 + N-acetylgalactosamine_C8H15NO6 + 2 sulfate_H2SO4  (compartment C_l)
   Genes: (HEXB) or (HEXA)

40. HMR_7567
   chondroitin sulfate E (GalNAc4,6diS-GlcA), degradation product 7_C23H35O27S2 + 5 H2O_H2O → D-xylose_C5H10O5 + 2 galactose_C6H12O6 + glucuronate_C6H10O7 + 2 sulfate_H2SO4  (compartment C_l)

41. HMR_7564, EC 3.1.6.12
   chondroitin sulfate E (GalNAc4,6diS-GlcA), degradation product 4_C31H46NO38S4 + H2O_H2O → chondroitin sulfate E (GalNAc4,6diS-GlcA), degradation product 5_C31H47NO35S3 + sulfate_H2SO4  (compartment C_l)
   Genes: ARSB

42. HMR_7565, EC 3.4.16.5, 3.2.1.35, 3.1.6.4, 3.2.1.23
   chondroitin sulfate E (GalNAc4,6diS-GlcA), degradation product 5_C31H47NO35S3 + H2O_H2O → chondroitin sulfate E (GalNAc4,6diS-GlcA), degradation product 6_C31H48NO32S2 + sulfate_H2SO4  (compartment C_l)
   Genes: (CTSA) or (HYAL4) or (HYAL1) or (GALNS) or (GLB1) or (HYAL3)

43. HMR_7566, EC 3.2.1.52
   chondroitin sulfate E (GalNAc4,6diS-GlcA), degradation product 6_C31H48NO32S2 + H2O_H2O → chondroitin sulfate E (GalNAc4,6diS-GlcA), degradation product 7_C23H35O27S2 + N-acetylgalactosamine_C8H15NO6  (compartment C_l)
   Genes: (HEXB) or (HEXA)

44. HMR_7559, EC 3.2.1.35, 3.2.1.52
   chondroitin sulfate E (GalNAc4,6diS-GlcA), free chain_C45H64N2O55S6 + 3 H2O_H2O → chondroitin sulfate E (GalNAc4,6diS-GlcA), degradation product 3_C37H53NO44S4 + N-acetylgalactosamine_C8H15NO6 + 2 sulfate_H2SO4  (compartment C_l)
   Genes: (HEXB) or (HYAL4) or (HYAL1) or (HYAL3) or (HEXA)

Genes: ARSB, HEXB, HYAL4, HYAL1, HYAL3, HEXA, KL, GUSB, IDS, IDUA, CTSA, GALNS, GLB1, NEU1

Subsystem: Chondroitin sulfate degradation